Ponti (uditakankananonononono/mega27-02-virtual-cell): Valine, leucine, and isoleucine metabolism
Organism: an organism or community that the file does not name
23 reactions and 17 genes.
The model file names no subsystems; reactions are grouped by the subsystem or pathway that their identifiers have in BiGG, VMH, KEGG or MetaCyc, so a group may be only a fragment of its pathway.

1. 3-hydroxyisobutyryl-CoA hydrolase, EC 3.1.2.4
   (S)-3-Hydroxyisobutyryl-CoA + H2O -> 3-Hydroxy-2-methylpropanoate + Coenzyme A + H+  (cytosol)

2. 2-aceto-2-hydroxybutanoate synthase, EC 2.2.1.6
   2-Oxobutanoate + H+ + Pyruvate -> (S)-2-Aceto-2-hydroxybutanoate + CO2  (cytosol)
   Genes: CA264_06925 or CA264_06930 or (CA264_06925 and CA264_06930)

3. Ketol-acid reductoisomerase (2-Acetolactate), EC 1.1.1.86
   (S)-2-Aceto-2-hydroxybutanoate + H+ + Nicotinamide adenine dinucleotide phosphate - reduced <-> (R)-2,3-Dihydroxy-3-methylpentanoate + Nicotinamide adenine dinucleotide phosphate  (cytosol)

4. Dihydroxy-acid dehydratase (2,3-dihydroxy-3-methylpentanoate), EC 4.2.1.9
   (R)-2,3-Dihydroxy-3-methylpentanoate -> (S)-3-Methyl-2-oxopentanoate + H2O  (cytosol)
   Genes: CA264_06935

5. Isoleucine transaminase, EC 2.6.1.42
   2-Oxoglutarate + L-Isoleucine <-> (S)-3-Methyl-2-oxopentanoate + L-Glutamate  (cytosol)
   Genes: CA264_00175 or CA264_06940 or CA264_08520

6. Leucine transaminase, EC 2.6.1.42, 2.6.1.6, 2.6.1.67
   2-Oxoglutarate + L-Leucine <-> 4-Methyl-2-oxopentanoate + L-Glutamate  (cytosol)
   Genes: CA264_00175 or CA264_06940 or CA264_08520

7. Leucine transaminase (irreversible), EC 2.6.1.42, 2.6.1.6, 2.6.1.67
   4-Methyl-2-oxopentanoate + L-Glutamate -> 2-Oxoglutarate + L-Leucine  (cytosol)
   Genes: CA264_06940

8. Valine transaminase, EC 2.6.1.42, 2.6.1.6
   2-Oxoglutarate + L-Valine <-> 3-Methyl-2-oxobutanoate + L-Glutamate  (cytosol)
   Genes: CA264_00175 or CA264_04905 or CA264_06940 or CA264_08520

9. 2-isopropylmalate synthase, EC 2.3.3.13
   3-Methyl-2-oxobutanoate + Acetyl-CoA + H2O -> 3-Carboxy-3-hydroxy-4-methylpentanoate + Coenzyme A + H+  (cytosol)
   Genes: CA264_09430

10. 2-isopropylmalate hydratase, EC 4.2.1.33
   2-Isopropylmaleate + H2O <-> 3-Carboxy-3-hydroxy-4-methylpentanoate  (cytosol)
   Genes: CA264_09435 or CA264_09440 or (CA264_09435 and CA264_09440)

11. Valine dehydrogenase, EC 1.4.1.23, 1.4.1.9
   H2O + Nicotinamide adenine dinucleotide + L-Valine <-> 3-Methyl-2-oxobutanoate + H+ + Nicotinamide adenine dinucleotide - reduced + Ammonium  (cytosol)
   Genes: CA264_17760

12. L leucine dehydrogenase, EC 1.4.1.9
   H2O + L-Leucine + Nicotinamide adenine dinucleotide <-> 4-Methyl-2-oxopentanoate + H+ + Nicotinamide adenine dinucleotide - reduced + Ammonium  (cytosol)
   Genes: CA264_17760

13. Acetolactate synthase, EC 2.2.1.6
   H+ + 2 Pyruvate -> (S)-2-Acetolactate + CO2  (cytosol)
   Genes: CA264_06930 or (CA264_06925 and CA264_06930)

14. Ketol-acid reductoisomerase (2,3-dihydroxy-3-methylbutanoate), EC 1.1.1.383, 1.1.1.86
   (R)-2,3-Dihydroxy-3-methylbutanoate + Nicotinamide adenine dinucleotide phosphate <-> (S)-2-Acetolactate + H+ + Nicotinamide adenine dinucleotide phosphate - reduced  (cytosol)

15. Acyl CoA dehydrogenase  isobutyryl CoA, EC 1.3.99.2
   2 Isobutyryl-CoA + O2 -> 2 2-Methylprop-2-enoyl-CoA + 2 H2O  (cytosol)
   Genes: CA264_15035 or CA264_19045

16. Dihydroxy-acid dehydratase (2,3-dihydroxy-3-methylbutanoate), EC 4.2.1.9
   (R)-2,3-Dihydroxy-3-methylbutanoate -> 3-Methyl-2-oxobutanoate + H2O  (cytosol)
   Genes: CA264_06935

17. 3-isopropylmalate dehydrogenase, EC 1.1.1.85
   3-Carboxy-2-hydroxy-4-methylpentanoate + Nicotinamide adenine dinucleotide -> 3-Carboxy-4-methyl-2-oxopentanoate + H+ + Nicotinamide adenine dinucleotide - reduced  (cytosol)
   Genes: CA264_09445 or CA264_17775

18. 2-Oxo-4-methyl-3-carboxypentanoate decarboxylation, EC 1.1.1.85
   3-Carboxy-4-methyl-2-oxopentanoate + H+ -> 4-Methyl-2-oxopentanoate + CO2  (cytosol)
   Genes: CA264_09445 or CA264_17775 (can also be spontaneous)

19. 3-isopropylmalate dehydratase, EC 4.2.1.33
   3-Carboxy-2-hydroxy-4-methylpentanoate <-> 2-Isopropylmaleate + H2O  (cytosol)
   Genes: CA264_09435 or CA264_09440 or (CA264_09435 and CA264_09440)

20. Isovaleryl CoA synthetase
   3-Methylbutanoic acid + ATP + Coenzyme A -> AMP + Isovaleryl-CoA + Diphosphate  (cytosol)
   Genes: CA264_07945

21. MB2CFO
   Flavin adenine dinucleotide oxidized + 2-methylbutanoyl-CoA -> Trans-2-Methylbut-2-enoyl-CoA + Flavin adenine dinucleotide reduced + 4 H+  (cytosol)
   Genes: CA264_17640

22. Methylmalonate semialdehyde dehydrogenase, EC 1.2.1.27
   2-Methyl-3-oxopropanoate + Coenzyme A + Nicotinamide adenine dinucleotide -> CO2 + Nicotinamide adenine dinucleotide - reduced + Propanoyl-CoA  (cytosol)

23. Isoleucine biosynthesi step i
   2-Oxobutanoate + Hydroxy ethyl Thiamin diphosphate -> (S)-2-Aceto-2-hydroxybutanoate + Thiamine diphosphate  (cytosol)
   Genes: CA264_06930

Genes: CA264_06925, CA264_06930, CA264_15035, CA264_19045, CA264_06935, CA264_00175, CA264_06940, CA264_08520, CA264_09445, CA264_17775, CA264_09435, CA264_09440, CA264_09430, CA264_07945, CA264_17760, CA264_17640, CA264_04905